One subsystem of iBsu1147_modify-checkpoint (tibbdc/ecBSU1), a genome-scale metabolic model of Bacillus subtilis subsp. subtilis str. 168: 5 reactions and 7 genes.
The model file names no subsystems; reactions are grouped by the subsystem or pathway that their identifiers have in BiGG, VMH, KEGG or MetaCyc, so a group may be only a fragment of its pathway.

- (S)-Malate + NAD+ → CO2 + NADH + Pyruvate in the cytosol. NAD-dependent malic enzyme (EC 1.1.1.38);Malolactic enzyme (EC 1.-.-.-)(BSU23550), encoded by mleA [BSU23550] or maeC [BSU29880] or maeA [BSU37050].
- (2S,3R)-3-Hydroxybutane-1,2,3-tricarboxylate ⇌ Pyruvate + Succinate in the cytosol. Methylisocitrate lyase (EC 4.1.3.30), encoded by mmgF [BSU24120].
- (S)-Malate + NADP+ → CO2 + NADPH + Pyruvate in the cytosol. NADP-dependent malic enzyme (EC 1.1.1.40), encoded by maeB [BSU29220].
- ATP + H+ + Oxaloacetate → ADP + CO2 + Phosphoenolpyruvate in the cytosol. Phosphoenolpyruvate carboxykinase [ATP] (EC 4.1.1.49), encoded by pckA [BSU30560].
- H2O + Oxaloacetate + Propanoyl-CoA → 2-Methylcitrate + CoA + H+ in the cytosol. 2-methylcitrate synthase (EC 2.3.3.5), encoded by mmgD [BSU24140].

Genes: mleA, maeC, maeA, maeB, pckA, mmgF, mmgD

Subsystem: Anaplerotic Reactions